BbigeminaBOND (maureencarey/paradigm): Reactions with no subsystem (part 2 of 2)
Organism: an organism or community that the file does not name
178 reactions and 49 genes.

- Oxidized ferredoxin + 4 Nicotinamide adenine dinucleotide phosphate - reduced + O2 + Phosphatidylglycerol (1-(11Z)-octadecenoyl,2-hexadecanoyl, 18:1(11Z)/16:0) -> Reduced ferredoxin + 2 H2O + 4 Nicotinamide adenine dinucleotide phosphate + Phosphatidylglycerol (1-(11Z)-octadecenoyl,2-(3E)-hexadecenoyl, 18:1(11Z)/16:1(3E)) in the cytosol. Phosphatidylglycerol palmitate-delta3t-desaturase (18:1(11Z)/16:1(3E)), encoded by BBBOND_0105210-t26_1-p1.
- Coenzyme A + 2 Oxidized ferredoxin + 3 H+ + Pyruvate -> Acetyl-CoA + CO2 + 2 Reduced ferredoxin in the cytosol. Pyruvate synthase, encoded by BBBOND_0105210-t26_1-p1.
- Digalactosyldiacylglycerol (1-(9Z,12Z,15Z)-octadecatrienoyl,2-(7Z,10Z)-hexadecadienoyl, 18:3(9Z,12Z,15Z)/16:2(7Z,10Z)) + Oxidized ferredoxin + 4 Nicotinamide adenine dinucleotide phosphate - reduced + O2 -> Digalactosyldiacylglycerol (1-(9Z,12Z,15Z)-octadecatrienoyl,2-(7Z,10Z,13Z)-hexadecatrienoyl, 18:3(9Z,12Z,15Z)/16:3(7Z,10Z,13Z)) + Reduced ferredoxin + 2 H2O + 4 Nicotinamide adenine dinucleotide phosphate in the cytosol. Omega-3 desaturase (18:3(9Z,12Z,15Z)/16:3(7Z,10Z,13Z)) (DGDG), encoded by BBBOND_0105210-t26_1-p1.
- Digalactosyldiacylglycerol (1-(9Z)-octadecenoyl,2-(9Z)-hexadecenoyl, 18:1(9Z)/16:1(9Z)) + Oxidized ferredoxin + 4 Nicotinamide adenine dinucleotide phosphate - reduced + O2 -> Digalactosyldiacylglycerol (1-(9Z,12Z)-octadecadienoyl,2-(9Z)-hexadecenoyl, 18:2(9Z,12Z)/16:1(9Z)) + Reduced ferredoxin + 2 H2O + 4 Nicotinamide adenine dinucleotide phosphate in the cytosol. Omega-6 desaturase (18:2(9Z,12Z)/16:1(9Z)) (DGDG), encoded by BBBOND_0105210-t26_1-p1.
- Oxidized ferredoxin + Monogalactosyldiacylglycerol (1-(9Z)-octadecenoyl,2-hexadecanoyl, 18:1(9Z)/16:0) + 4 Nicotinamide adenine dinucleotide phosphate - reduced + O2 -> Reduced ferredoxin + 2 H2O + Monogalactosyldiacylglycerol (1-(9Z,12Z)-octadecadienoyl,2-hexadecanoyl, 18:2(9Z,12Z)/16:0) + 4 Nicotinamide adenine dinucleotide phosphate in the cytosol. Omega-6 desaturase (18:2(9Z,12Z)/16:0) (MGDG), encoded by BBBOND_0105210-t26_1-p1.
- Oxidized ferredoxin + Monogalactosyldiacylglycerol (1-(9Z,12Z)-octadecadienoyl,2-hexadecanoyl, 18:2(9Z,12Z)/16:0) + 4 Nicotinamide adenine dinucleotide phosphate - reduced + O2 -> Reduced ferredoxin + 2 H2O + Monogalactosyldiacylglycerol (1-(9Z,12Z)-octadecadienoyl,2-(7Z)-hexadecenoyl, 18:2(9Z,12Z)/16:1(7Z)) + 4 Nicotinamide adenine dinucleotide phosphate in the cytosol. Monogalatcosyldiacylglycerol palmitate delta7-desaturase (18:2(9Z,12Z)/16:1(7Z)), encoded by BBBOND_0105210-t26_1-p1.
- Digalactosyldiacylglycerol (1-(9Z)-octadecenoyl,2-(7Z)-hexadecenoyl, 18:1(9Z)/16:1(7Z)) + Oxidized ferredoxin + 4 Nicotinamide adenine dinucleotide phosphate - reduced + O2 -> Digalactosyldiacylglycerol (1-(9Z)-octadecenoyl,2-(7Z,10Z)-hexadecadienoyl, 18:1(9Z)/16:2(7Z,10Z)) + Reduced ferredoxin + 2 H2O + 4 Nicotinamide adenine dinucleotide phosphate in the cytosol. Omega-6 desaturase (18:1(9Z)/16:2(7Z,10Z)) (DGDG), encoded by BBBOND_0105210-t26_1-p1.
- Oxidized ferredoxin + Monogalactosyldiacylglycerol (1-(9Z)-octadecenoyl,2-hexadecanoyl, 18:1(9Z)/16:0) + 4 Nicotinamide adenine dinucleotide phosphate - reduced + O2 -> Reduced ferredoxin + 2 H2O + Monogalactosyldiacylglycerol (1-(9Z)-octadecenoyl,2-(7Z)-hexadecenoyl, 18:1(9Z)/16:1(7Z)) + 4 Nicotinamide adenine dinucleotide phosphate in the cytosol. Monogalatcosyldiacylglycerol palmitate delta7-desaturase (18:1(9Z)/16:1(7Z)), encoded by BBBOND_0105210-t26_1-p1.
- Oxidized ferredoxin + Monogalactosyldiacylglycerol (1-(9Z)-octadecenoyl,2-(7Z)-hexadecenoyl, 18:1(9Z)/16:1(7Z)) + 4 Nicotinamide adenine dinucleotide phosphate - reduced + O2 -> Reduced ferredoxin + 2 H2O + Monogalactosyldiacylglycerol (1-(9Z,12Z)-octadecadienoyl,2-(7Z)-hexadecenoyl, 18:2(9Z,12Z)/16:1(7Z)) + 4 Nicotinamide adenine dinucleotide phosphate in the cytosol. Omega-6 desaturase (18:2(9Z,12Z)/16:1(7Z)) (MGDG), encoded by BBBOND_0105210-t26_1-p1.
- Oxidized ferredoxin + Monogalactosyldiacylglycerol (1-(9Z)-octadecenoyl,2-(9Z)-hexadecenoyl, 18:1(9Z)/16:1(9Z)) + 4 Nicotinamide adenine dinucleotide phosphate - reduced + O2 -> Reduced ferredoxin + 2 H2O + Monogalactosyldiacylglycerol (1-(9Z,12Z)-octadecadienoyl,2-(9Z)-hexadecenoyl, 18:2(9Z,12Z)/16:1(9Z)) + 4 Nicotinamide adenine dinucleotide phosphate in the cytosol. Omega-6 desaturase (18:2(9Z,12Z)/16:1(9Z)) (MGDG), encoded by BBBOND_0105210-t26_1-p1.
- 1-hexadecanoyl-sn-glycerol 3-phosphate + Cis-octadec-9-enoyl-[acyl-carrier protein] ((9Z)-n-C18:1) -> Acyl carrier protein + 1-hexadecanoyl,2-(9Z)-octadecenoyl-sn-glycerol 3-phosphate in the cytosol. 1-hexadecanoyl-sn-glycerol 3-phosphate O-acyltransferase ((9Z)-C18:1) (ACP substrate), encoded by BBBOND_0401840-t26_1-p1.
- Acyl carrier protein + ATP + Octadecenoate (18:1(9Z)) -> AMP + H+ + Cis-octadec-9-enoyl-[acyl-carrier protein] ((9Z)-n-C18:1) + Diphosphate in the cytosol. Long-chain-fatty-acid-[acyl-carrier-protein] ligase (18:1(9Z)), encoded by BBBOND_0101870-t26_1-p1 and BBBOND_0401840-t26_1-p1.
- 1-octadec-11-enoyl-sn-glycerol 3-phosphate + Cis-octadec-9-enoyl-[acyl-carrier protein] ((9Z)-n-C18:1) -> Acyl carrier protein + 1-(11Z)-octadecenoyl,2-(9Z)-octadecenoyl-sn-glycerol 3-phosphate in the cytosol. 1-octadec-11-enoyl-sn-glycerol 3-phosphate O-acyltransferase ((9Z)-C18:1) (ACP substrate), encoded by BBBOND_0401840-t26_1-p1.
- Acyl carrier protein + ATP + Tetradecanoate (n-C14:0) -> AMP + H+ + Myristoyl-ACP (n-C14:0ACP) + Diphosphate in the cytosol. Long-chain-fatty-acid-[acyl-carrier-protein] ligase (14:0), encoded by BBBOND_0101870-t26_1-p1 and BBBOND_0401840-t26_1-p1.
- Malonyl-[acyl-carrier protein] + Myristoyl-ACP (n-C14:0ACP) -> 3-Oxohexadecanoyl-[acyl-carrier protein] + Acyl carrier protein + CO2 in the cytosol. 3-oxoacyl-[acyl-carrier-protein] synthase (n-C16:0), encoded by BBBOND_0401840-t26_1-p1.
- Acyl carrier protein + ATP + Hexadecanoate (n-C16:0) -> AMP + H+ + Palmitoyl-ACP (n-C16:0ACP) + Diphosphate in the cytosol. Long-chain-fatty-acid-[acyl-carrier-protein] ligase (16:0), encoded by BBBOND_0101870-t26_1-p1 and BBBOND_0401840-t26_1-p1.
- Malonyl-[acyl-carrier protein] + Palmitoyl-ACP (n-C16:0ACP) -> 3-Oxooctadecanoyl-[acyl-carrier protein] + Acyl carrier protein + CO2 in the cytosol. 3-oxoacyl-[acyl-carrier-protein] synthase (n-C18:0), encoded by BBBOND_0401840-t26_1-p1.
- Acyl carrier protein + ATP + Hexadecenoate (n-C16:1) -> AMP + H+ + Cis-hexadec-9-enoyl-[acyl-carrier protein] (n-C16:1) + Diphosphate in the cytosol. Long-chain-fatty-acid-[acyl-carrier-protein] ligase (16:1(9Z)), encoded by BBBOND_0101870-t26_1-p1 and BBBOND_0401840-t26_1-p1.
- 5 H+ + Malonyl-[acyl-carrier protein] + 4 Nicotinamide adenine dinucleotide phosphate - reduced + 2 O2 + Palmitoyl-ACP (n-C16:0ACP) -> Acyl carrier protein + CO2 + 5 H2O + 4 Nicotinamide adenine dinucleotide phosphate + Octadecynoyl ACP n C182ACP in the cytosol. Fatty acyl ACP synthase  n C182ACP   mitochondrial, encoded by BBBOND_0401840-t26_1-p1.
- 4 H+ + Malonyl-[acyl-carrier protein] + 3 Nicotinamide adenine dinucleotide phosphate - reduced + O2 + Palmitoyl-ACP (n-C16:0ACP) -> Acyl carrier protein + CO2 + 3 H2O + 3 Nicotinamide adenine dinucleotide phosphate + Cis-octadec-11-enoyl-[acyl-carrier protein] (n-C18:1) in the cytosol. Fatty acyl ACP synthase  n C181ACP   mitochondrial, encoded by BBBOND_0401840-t26_1-p1.
- 1-octadec-11-enoyl-sn-glycerol 3-phosphate + Palmitoyl-ACP (n-C16:0ACP) -> Acyl carrier protein + 1-(11Z)-octadecenoyl,2-hexadecanoyl-sn-glycerol 3-phosphate in the cytosol. 1-octadec-11-enoyl-sn-glycerol 3-phosphate O-acyltransferase (n-C16:0) (ACP substrate), encoded by BBBOND_0401840-t26_1-p1.
- 4 H+ + Malonyl-[acyl-carrier protein] + Myristoyl-ACP (n-C14:0ACP) + 3 Nicotinamide adenine dinucleotide phosphate - reduced + O2 -> Acyl carrier protein + CO2 + 3 H2O + Cis-hexadec-9-enoyl-[acyl-carrier protein] (n-C16:1) + 3 Nicotinamide adenine dinucleotide phosphate in the cytosol. Fatty acyl ACP synthase  n C161ACP   mitochondrial, encoded by BBBOND_0401840-t26_1-p1.
- H2O + Cis-octadec-9-enoyl-[acyl-carrier protein] ((9Z)-n-C18:1) -> Acyl carrier protein + H+ + Octadecenoate (18:1(9Z)) in the cytosol. Oleoyl-[acyl-carrier-protein] hydrolase ((9Z)-n-C18:1), encoded by BBBOND_0401840-t26_1-p1.
- 1-octadecanoyl-sn-glycerol 3-phosphate + Cis-octadec-9-enoyl-[acyl-carrier protein] ((9Z)-n-C18:1) -> Acyl carrier protein + 1-octadecanoyl,2-(9Z)-octadecenoyl-sn-glycerol 3-phosphate in the cytosol. 1-octadecanoyl-sn-glycerol 3-phosphate O-acyltransferase ((9Z)-C18:1) (ACP substrate), encoded by BBBOND_0401840-t26_1-p1.
- 1-octadec-9-enoyl-sn-glycerol 3-phosphate + Cis-octadec-9-enoyl-[acyl-carrier protein] ((9Z)-n-C18:1) -> Acyl carrier protein + 1,2-di-(9Z)-octadecenoyl-sn-glycerol 3-phosphate in the cytosol. 1-octadec-9-enoyl-sn-glycerol 3-phosphateO-acyltransferase ((9Z)-C18:1) (ACP substrate), encoded by BBBOND_0401840-t26_1-p1.
- Hexanoyl-ACP (n-C6:0ACP) + Malonyl-[acyl-carrier protein] -> 3-Oxooctanoyl-[acyl-carrier protein] + Acyl carrier protein + CO2 in the cytosol. 3-oxoacyl-[acyl-carrier-protein] synthase (n-C8:0), encoded by BBBOND_0401840-t26_1-p1.
- 2 H+ + 11-cis-Retinal -> H2O + Rhodopsin in the cytosol. Rhodopsin retinyltransferase (spontaneous), encoded by BBBOND_0301140-t26_1-p1.
- 1.6 Photon (451 to 526 nm, blue/green) + Rhodopsin -> Bathorhodopsin in the cytosol. Rhodopsin photoisomerase (spontaneous, light-requiring), encoded by BBBOND_0301140-t26_1-p1.
- Bathorhodopsin -> Lumirhodopsin in the cytosol. Bathorhodopsin isomerase (spontaneous), encoded by BBBOND_0301140-t26_1-p1.
- Lumirhodopsin -> Metarhodopsin in the cytosol. Lumirhodopsin isomerase (spontaneous), encoded by BBBOND_0301140-t26_1-p1.
- H2O + Metarhodopsin -> 2 H+ + All-trans-Retinal in the cytosol. Metarhodopsin hydrolase (spontaneous), encoded by BBBOND_0301140-t26_1-p1.
- 2 5-Amino-4-oxopentanoate + H+ -> 2 H2O + Porphobilinogen in the cytosol. Porphobilinogen synthase, encoded by BBBOND_0200960-t26_1-p1.
- H+ + Trans-Hexadec-2-enoyl-CoA + Nicotinamide adenine dinucleotide phosphate - reduced -> Nicotinamide adenine dinucleotide phosphate + Palmitoyl-CoA (n-C16:0CoA) in the cytosol. Trans-2-enoyl-CoA reductase (NADPH) (C16:0), encoded by BBBOND_0303300-t26_1-p1.
- Acetyl-ACP + 9 H+ + 3 Malonyl-[acyl-carrier protein] + 6 Nicotinamide adenine dinucleotide phosphate - reduced -> 3 Acyl carrier protein + 3 CO2 + 3 H2O + 6 Nicotinamide adenine dinucleotide phosphate + Octanoyl-ACP (n-C8:0ACP) in the cytosol. Fatty acyl ACP synthase  n C80ACP   mitochondrial  lumped reaction, encoded by BBBOND_0401840-t26_1-p1.
- Malonyl-[acyl-carrier protein] + Octanoyl-ACP (n-C8:0ACP) -> 3-Oxodecanoyl-[acyl-carrier protein] + Acyl carrier protein + CO2 in the cytosol. 3-oxoacyl-[acyl-carrier-protein] synthase (n-C10:0), encoded by BBBOND_0401840-t26_1-p1.
- 3 H+ + Malonyl-[acyl-carrier protein] + 2 Nicotinamide adenine dinucleotide phosphate - reduced + Octanoyl-ACP (n-C8:0ACP) -> Acyl carrier protein + CO2 + Decanoyl-ACP (n-C10:0ACP) + H2O + 2 Nicotinamide adenine dinucleotide phosphate in the cytosol. Fatty acyl ACP synthase  n C100ACP   mitochondrial, encoded by BBBOND_0401840-t26_1-p1.
- Decanoyl-ACP (n-C10:0ACP) + Malonyl-[acyl-carrier protein] -> 3-Oxododecanoyl-[acyl-carrier protein] + Acyl carrier protein + CO2 in the cytosol. 3-oxoacyl-[acyl-carrier-protein] synthase (n-C12:0), encoded by BBBOND_0401840-t26_1-p1.
- Dodecanoyl-ACP (n-C12:0ACP) + Malonyl-[acyl-carrier protein] -> 3-Oxotetradecanoyl-[acyl-carrier protein] + Acyl carrier protein + CO2 in the cytosol. 3-oxoacyl-[acyl-carrier-protein] synthase (n-C14:0), encoded by BBBOND_0401840-t26_1-p1.
- Glycine + H+ + Lipoamide -> S aminomethyldihydrolipoamide + CO2 in the cytosol. Glycine cleavage complex  lipoamide   mitochondrial, encoded by BBBOND_0401000-t26_1-p1.
- Apocytochrome c + Protoheme C34H30FeN4O4 -> Cytochrome c in the cytosol. Heme c ligase (chloroplast), encoded by BBBOND_0106360-t26_1-p1 or BBBOND_0211280-t26_1-p1.
- H+ + Trans-Hex-2-enoyl-CoA + Nicotinamide adenine dinucleotide phosphate - reduced -> Hexanoyl-CoA (n-C6:0CoA) + Nicotinamide adenine dinucleotide phosphate in the cytosol. Trans-2-enoyl-CoA reductase (NADPH) (C6:0), encoded by BBBOND_0303300-t26_1-p1.
- 3-oxo-cis-vacc-11-enoyl-[acyl-carrier protein] + Nicotinamide adenine dinucleotide phosphate - reduced -> (R)-3-hydroxy-cis-vacc-11-enoyl-[acyl-carrier protein] + Nicotinamide adenine dinucleotide phosphate in the cytosol. 3-oxoacyl-[acyl-carrier-protein] reductase ((11Z)-n-C18:1), encoded by BBBOND_0401840-t26_1-p1.
- Trans-Dec-2-enoyl-CoA + H+ + Nicotinamide adenine dinucleotide phosphate - reduced -> Decanoyl-CoA (n-C10:0CoA) + Nicotinamide adenine dinucleotide phosphate in the cytosol. Trans-2-enoyl-CoA reductase (NADPH) (C10:0), encoded by BBBOND_0303300-t26_1-p1.
- H+ + Nicotinamide adenine dinucleotide phosphate - reduced + Trans-Tetradec-2-enoyl-CoA -> Nicotinamide adenine dinucleotide phosphate + Tetradecanoyl-CoA (n-C14:0CoA) in the cytosol. Trans-2-enoyl-CoA reductase (NADPH) (C14:0), encoded by BBBOND_0303300-t26_1-p1.
- Dodecanoyl-ACP (n-C12:0ACP) + 4 H+ + Malonyl-[acyl-carrier protein] + 3 Nicotinamide adenine dinucleotide phosphate - reduced + O2 -> Acyl carrier protein + CO2 + 3 H2O + 3 Nicotinamide adenine dinucleotide phosphate + Cis-tetradec-7-enoyl-[acyl-carrier protein] (n-C14:1) in the cytosol. Fatty acyl ACP synthase  n C141ACP   mitochondrial, encoded by BBBOND_0401840-t26_1-p1.
- 3-Phospho-D-glyceroyl phosphate + ADP -> 3-Phospho-D-glycerate + ATP in the cytosol. Phosphoglycerate kinase, chloroplast, encoded by BBBOND_0105450-t26_1-p1.
- H2O + Ubiquinone 6 + Spermidine -> 1 3 Diaminopropane + 4-Aminobutanal + Ubiquinol 6 in the cytosol. Deoxyhypusine synthase  cytosolicmitochondrial, encoded by BBBOND_0101110-t26_1-p1.
- ATP + GDP + H+ -> ADP + GTP in the cytosol. ATP:GDP phosphotransferase, mitochondria, encoded by BBBOND_0309300-t26_1-p1.
- Heme O C49H56FeN4O5 + Nicotinamide adenine dinucleotide - reduced + O2 -> H2O + Heme A C49H55FeN4O6 + Nicotinamide adenine dinucleotide in the cytosol. Heme O monooxygenase  mitochondrial, encoded by BBBOND_0301040-t26_1-p1 and BBBOND_0303570-t26_1-p1 and BBBOND_0402400-t26_1-p1.
- ATP + H2O + L-Methionine -> S-Adenosyl-L-methionine + H+ + Phosphate + Diphosphate in the cytosol. Methionine adenosyltransferase, mitochondria, encoded by BBBOND_0313510-t26_1-p1.
- 2-Octaprenyl-6-hydroxyphenol (5 repeating units) + S-Adenosyl-L-methionine -> 2-Octaprenyl-6-methoxyphenol (5 repeating units) + S-Adenosyl-L-homocysteine + H+ in the cytosol. OHPHM6n, encoded by BBBOND_0200940-t26_1-p1.
- 2 Hexaprenyl 6 methoxy 1 4 benzoquinone + S-Adenosyl-L-methionine -> 2 hexaprenyl 3 methyl 6 methoxy 1 4 benzoquinone + S-Adenosyl-L-homocysteine + H+ in the cytosol. 2 hexaprenyl 6 methoxy 1 4 benzoquinone methyltransferase  mitochondrial, encoded by BBBOND_0403540-t26_1-p1.
- 2 hexaprenyl 3 methyl 6 methoxy 1 4 benzoquinone + 0.5 O2 -> 2 hexaprenyl 3 methyl 5 hydroxy 6 methoxy 1 4 benzoquinone in the cytosol. 2 hexaprenyl 3 methyl 6 methoxy 1 4 benzoquinone monooxygenase  mitochondrial, encoded by BBBOND_0403540-t26_1-p1.
- 2 hexaprenyl 3 methyl 5 hydroxy 6 methoxy 1 4 benzoquinone + S-Adenosyl-L-methionine -> S-Adenosyl-L-homocysteine + H+ + Ubiquinone 6 in the cytosol. 2 hexaprenyl 3 methyl 5 hydroxy 6 methoxy 1 4 benzoquinone methyltransferase  mitochondrial, encoded by BBBOND_0403540-t26_1-p1.
- 3 Hexaprenyl 4 5 dihydroxybenzoate + S-Adenosyl-L-methionine -> 3 Hexaprenyl 4 hydroxy 5 methoxybenzoate + S-Adenosyl-L-homocysteine + H+ in the cytosol. S adenosyl L methionine3 hexaprenyl 4 5 dihydroxylate O methyltransferase  mitochondrial, encoded by BBBOND_0403540-t26_1-p1.
- 3-Oxohexanoyl-CoA + Coenzyme A -> Acetyl-CoA + Butanoyl-CoA in the cytosol. Butanoyl-CoA:acetyl-CoA C-butanoyltransferase, encoded by BBBOND_0205750-t26_1-p1.
- Coenzyme A + H+ + S Succinyldihydrolipoamide -> Dihydrolipoamide + Succinyl-CoA in the cytosol. 2-oxoglutarate dehydrogenase E2 component, encoded by BBBOND_0210130-t26_1-p1.
- ATP + DGDP + H+ -> ADP + DGTP in the cytosol. ATP:dGDP phosphotransferase, mitochondria, encoded by BBBOND_0309300-t26_1-p1.
- (S)-Dihydroorotate + H+ + O2 -> Hydrogen peroxide + Orotate in the cytosol. Dihydroorotate oxidase, mitochondria, encoded by BBBOND_0103050-t26_1-p1.
- ATP + H2O -> ADP + Chlorophyllide a + H+ + Phosphate in the cytosol. Chlorophyllide a transport via ABC system, thylakoid lumen, encoded by BBBOND_0207340-t26_1-p1.
- ATP + Chlorophyllide a + H2O -> ADP + H+ + Phosphate in the cytosol. Chlorophyllide a transport via ABC system, thylakoid lumen, encoded by BBBOND_0207340-t26_1-p1.
- ATP + Coenzyme A + Itaconate -> ADP + Itaconyl CoA + Phosphate in the cytosol. Itaconate  CoA ligase  ADP forming   mitochondrial, encoded by BBBOND_0108180-t26_1-p1.
- H2O + Diphosphate -> 2 Phosphate in the cytosol. Inorganic diphosphatase, encoded by BBBOND_0101170-t26_1-p1.
- H2O + Diphosphate -> 2 Phosphate in the cytosol. Inorganic pyrophosphatase, encoded by BBBOND_0101170-t26_1-p1.
- ATP + Beta-D-Fructose 6-phosphate -> ADP + Beta-D-Fructose 1,6-bisphosphate + H+ in the cytosol. Phosphofructokinase, encoded by BBBOND_0103960-t26_1-p1.
- Beta-D-Fructose 1,6-bisphosphate -> Dihydroxyacetone phosphate + Glyceraldehyde 3-phosphate in the cytosol. Fructose-bisphosphate aldolase, encoded by BBBOND_0403010-t26_1-p1.
- Dihydroxyacetone phosphate + Hydrogen peroxide -> Glycerol 3-phosphate + O2 in the cytosol. Glycerol-3-phosphate oxidase, encoded by BBBOND_0302300-t26_1-p1.
- 0.01 CDPdiacylglycerol yeast specific + Glycerol 3-phosphate -> CMP + H+ + 0.01 Phosphatidylglycerophosphate yeast specific in the cytosol. CDP diacylglycerol  serine O phosphatidyltransferae  yeast specific  mitochondrial, encoded by BBBOND_0110070-t26_1-p1.
- Dihydroxyacetone phosphate + D-Erythrose 4-phosphate -> Sedoheptulose 1,7-bisphosphate in the cytosol. Sedoheptulose 1,7-bisphosphate D-glyceraldehyde-3-phosphate-lyase, encoded by BBBOND_0403010-t26_1-p1.
- Dihydroxyacetone phosphate + H+ + Nicotinamide adenine dinucleotide phosphate - reduced -> Glycerol 3-phosphate + Nicotinamide adenine dinucleotide phosphate in the cytosol. Glycerol-3-phosphate dehydrogenase [NAD(P)], encoded by BBBOND_0210590-t26_1-p1.
- Beta-D-Fructose 1,6-bisphosphate -> Dihydroxyacetone phosphate + Glyceraldehyde 3-phosphate in the cytosol. Fructose-bisphosphate aldolase, flagellar, encoded by BBBOND_0403010-t26_1-p1.
- Beta-D-Fructose 1,6-bisphosphate -> Dihydroxyacetone phosphate + Glyceraldehyde 3-phosphate in the cytosol. Fructose-bisphosphate aldolase, mitochondria, encoded by BBBOND_0403010-t26_1-p1.
- 2-(alpha-Hydroxyethyl)thiamine diphosphate + Lipoamide -> S-Acetyldihydrolipoamide + Thiamine diphosphate in the cytosol. Pyruvate dehydrogenase (lipoamide), chloroplast irreversible, encoded by BBBOND_0105560-t26_1-p1.
- 4-Methyl-2-oxopentanoate + H+ + Thiamine diphosphate -> 3-Methyl-1-hydroxybutyl-ThPP + CO2 in the cytosol. 3-methyl-2-oxobutanoate dehydrogenase, 4-Methyl-2-oxopentanoate transforming, encoded by BBBOND_0105560-t26_1-p1 and BBBOND_0305740-t26_1-p1.
- 3-Methyl-1-hydroxybutyl-ThPP + Lipoamide -> S-(3-Methylbutanoyl)-dihydrolipoamide + Thiamine diphosphate in the cytosol. 3-methyl-2-oxobutanoate dehydrogenase, 3-Methyl-1-hydroxybutyl-ThPP transforming, encoded by BBBOND_0105560-t26_1-p1 and BBBOND_0305740-t26_1-p1.
- 3-Methyl-2-oxobutanoate + H+ + Thiamine diphosphate -> 2-Methyl-1-hydroxypropyl-ThPP + CO2 in the cytosol. 3-methyl-2-oxobutanoate dehydrogenase, encoded by BBBOND_0105560-t26_1-p1 and BBBOND_0305740-t26_1-p1.
- 2-Methyl-1-hydroxypropyl-ThPP + Lipoamide -> S-(2-Methylpropanoyl)-dihydrolipoamide + Thiamine diphosphate in the cytosol. 3-methyl-2-oxobutanoate dehydrogenase, 2-Methyl-1-hydroxypropyl-ThPP transforming, encoded by BBBOND_0105560-t26_1-p1 and BBBOND_0305740-t26_1-p1.
- (S)-3-Methyl-2-oxopentanoate + H+ + Thiamine diphosphate -> 2-Methyl-1-hydroxybutyl-ThPP + CO2 in the cytosol. 3-methyl-2-oxobutanoate dehydrogenase, 3-Methyl-2-oxopentanoate transforming, encoded by BBBOND_0105560-t26_1-p1 and BBBOND_0305740-t26_1-p1.
- 2-Methyl-1-hydroxybutyl-ThPP + Lipoamide -> S-(2-Methylbutanoyl)-dihydrolipoamide + Thiamine diphosphate in the cytosol. 3-methyl-2-oxobutanoate dehydrogenase, 2-Methyl-1-hydroxybutyl-ThPP transforming, encoded by BBBOND_0105560-t26_1-p1 and BBBOND_0305740-t26_1-p1.
- Ubiquinone 6 + Succinate -> Fumarate + Ubiquinol 6 in the cytosol. Succinate dehydrogenase  ubiquinone 6   mitochondrial, encoded by BBBOND_0209520-t26_1-p1 and BBBOND_0400960-t26_1-p1.
- Flavin adenine dinucleotide reduced + Ubiquinone 6 -> Flavin adenine dinucleotide oxidized + Ubiquinol 6 in the cytosol. Succinate dehydrogenase  ubiquinone 6   mitochondrial, encoded by BBBOND_0209520-t26_1-p1 and BBBOND_0400960-t26_1-p1.
- H+ + Nicotinamide adenine dinucleotide - reduced + Ubiquinone 6 -> Nicotinamide adenine dinucleotide + Ubiquinol 6 in the cytosol. NADH dehydrogenase  cytosolicmitochondrial, encoded by BBBOND_0405290-t26_1-p1.
- Geranyl diphosphate + Isopentenyl diphosphate -> Farnesyl diphosphate + H+ + Diphosphate in the cytosol. Farnesyl pyrophosphate synthase, chloroplast, encoded by BBBOND_0301230-t26_1-p1.
- 2-C-methyl-D-erythritol 2,4-cyclodiphosphate + Protein dithiol -> 1-hydroxy-2-methyl-2-(E)-butenyl 4-diphosphate + H2O + H+ + Protein disulfide in the cytosol. 4-hydroxy-3-methylbut-2-en-1-yl diphosphate synthase, encoded by BBBOND_0103290-t26_1-p1.
- 2 Hexaprenyl 6 methoxyphenol + O2 -> 2 Hexaprenyl 6 methoxy 1 4 benzoquinone + H2O in the cytosol. 2 Hexaprenyl 6 methoxyphenol monooxygenase  mitochondrial, encoded by BBBOND_0403540-t26_1-p1.
- Acetyl-ACP + Malonyl-[acyl-carrier protein] -> Acyl carrier protein + Acetoacetyl-ACP + CO2 in the cytosol. Beta-ketoacyl-ACP synthase, encoded by BBBOND_0401840-t26_1-p1.
- Acetoacetyl-ACP + H+ + Nicotinamide adenine dinucleotide phosphate - reduced -> (R)-3-Hydroxybutanoyl-[acyl-carrier protein] + Nicotinamide adenine dinucleotide phosphate in the cytosol. 3-oxoacyl-[acyl-carrier-protein] reductase (n-C4:0), encoded by BBBOND_0401840-t26_1-p1.
- Coenzyme A + GTP + Succinate -> GDP + Phosphate + Succinyl-CoA in the cytosol. Succinyl-CoA ligase (GDP-forming), encoded by BBBOND_0108180-t26_1-p1 and BBBOND_0306870-t26_1-p1.
- H+ + Nicotinamide adenine dinucleotide phosphate - reduced + Trans-Oct-2-enoyl-CoA -> Nicotinamide adenine dinucleotide phosphate + Octanoyl-CoA (n-C8:0CoA) in the cytosol. Trans-2-enoyl-CoA reductase (NADPH) (C8:0), encoded by BBBOND_0303300-t26_1-p1.
- Trans-Dodec-2-enoyl-CoA + H+ + Nicotinamide adenine dinucleotide phosphate - reduced -> Dodecanoyl-CoA (n-C12:0CoA) + Nicotinamide adenine dinucleotide phosphate in the cytosol. Trans-2-enoyl-CoA reductase (NADPH) (C12:0), encoded by BBBOND_0303300-t26_1-p1.
- 2 Plastocyanin(Cu2+) + Plastoquinol -> 4 H+ + 2 Plastocyanin(Cu+) + Plastoquinone in the cytosol. Cytochrome b6/f complex, encoded by BBBOND_0313720-t26_1-p1.
- ATP + Coenzyme A + H+ + Succinate -> ADP + Phosphate + Succinyl-CoA in the cytosol. Succinyl-CoA ligase (ADP-forming), encoded by BBBOND_0108180-t26_1-p1 and BBBOND_0306870-t26_1-p1.
- 0.1364 L-Alanyl-tRNA(Ala) + 0.1349 L-Arginyl-tRNA(Arg) + 0.6245 L-Asparaginyl-tRNA(Asn) + 0.2994 L-Aspartyl-tRNA(Asp) + 0.0674 L-Cysteinyl-tRNA(Cys) + 0.1 N Formylmethionyl tRNA + 0.1353 L-Glutaminyl-tRNA(Gln) + 0.3505 L-Glutamyl-tRNA(Glu) + 0.1827 Glycyl-tRNA(Gly) + 0.1063 L-Histidyl-tRNA(His) + 0.3566 L-Isoleucyl-tRNA(Ile) + 0.3405 L-Leucyl-tRNA(Leu) + 0.5124 L-Lysine-tRNA (Lys) + 0.1019 L-Methionyl-tRNA (Met) + 0.1823 L-Phenylalanyl-tRNA(Phe) + 0.1085 L-Prolyl-tRNA(Pro) + 0.3055 L-Seryl-tRNA(Ser) + 0.2045 L-Threonyl-tRNA(Thr) + 0.02095 L-Tryptophanyl-tRNA(Trp) + 0.1379 L-Tyrosyl-tRNA(Tyr) + 0.203 L-Valyl-tRNA(Val) -> protein in the cytosol. protein aggregate reaction for biomass, no gene assigned.
- 1 2 Diacyl sn glycerol dioctadec 11 enoyl n C181 -> diacyl - phosphatidylglycerol (total) in the cytosol. dgl_prod8, no gene assigned.
- 0.2 acyl - phosphatidylglycerol (total) + 4 diacyl - phosphatidylglycerol (total) + 35 Phosphatidylcholine (total) + 18 Phosphatidylethanolamine (total) + 1.5 Phosphatidylglycerol (total) + 4.25 Phosphatidylinositol (total) + 0.519 holesterol + 14 Sphingomyelin (generic) + 1.5 triacylglycerols (total) -> lipid in the cytosol. lipid aggregate reaction for biomass, no gene assigned.
- 1 2 Diacyl sn glycerol didodecanoyl n C120 -> diacyl - phosphatidylglycerol (total) in the cytosol. dgl_prod2, no gene assigned.
- 1 2 Diacyl sn glycerol dihexadecanoyl n C160 -> diacyl - phosphatidylglycerol (total) in the cytosol. dgl_prod5, no gene assigned.
- 1 2 Diacyl sn glycerol dioctadecanoyl n C180 -> diacyl - phosphatidylglycerol (total) in the cytosol. dgl_prod7, no gene assigned.
- 1 2 Diacyl sn glycerol dihexadec 9 enoyl n C161 -> diacyl - phosphatidylglycerol (total) in the cytosol. dgl_prod6, no gene assigned.
- 1 2 Diacyl sn glycerol ditetradecanoyl n C140 -> diacyl - phosphatidylglycerol (total) in the cytosol. dgl_prod3, no gene assigned.
- 1 2 Diacyl sn glycerol ditetradec 7 enoyl n C141 -> diacyl - phosphatidylglycerol (total) in the cytosol. dgl_prod4, no gene assigned.
- diacylglycerols (total) -> diacyl - phosphatidylglycerol (total) in the cytosol. dgl_prod1, no gene assigned.
- 2 Ferricytochrome c + D-Lactate -> 2 Ferrocytochrome c C42H53FeN8O6S2 + Pyruvate in the cytosol. D lactate dehydrogenase  mitochondrial, encoded by BBBOND_0308970-t26_1-p1.
- 4 Ferrocytochrome c C42H53FeN8O6S2 + 6 H+ + O2 -> 4 Ferricytochrome c + 2 H2O in the cytosol. Cytochrome c oxidase  mitochondrial, encoded by (BBBOND_0108140-t26_1-p1 and BBBOND_0308970-t26_1-p1) or BBBOND_0108140-t26_1-p1.
- 2 Ferricytochrome c + 1.5 H+ + Ubiquinol 6 -> 2 Ferrocytochrome c C42H53FeN8O6S2 + Ubiquinone 6 in the cytosol. Ubiquinol 6 cytochrome c reductase, encoded by (BBBOND_0202530-t26_1-p1 and BBBOND_0308970-t26_1-p1 and BBBOND_0313720-t26_1-p1 and BBBOND_0402810-t26_1-p1) or (BBBOND_0202530-t26_1-p1 and BBBOND_0313720-t26_1-p1 and BBBOND_0402810-t26_1-p1).
- 4 Ferrocytochrome c C42H53FeN8O6S2 + 8 H+ + O2 -> 4 Ferricytochrome c + 2 H2O in the cytosol. Cytochrome c oxidase Complex IV, encoded by (BBBOND_0108140-t26_1-p1 and BBBOND_0202530-t26_1-p1 and BBBOND_0403280-t26_1-p1) or (BBBOND_0108140-t26_1-p1 and BBBOND_0308970-t26_1-p1 and BBBOND_0403280-t26_1-p1).
- 2 Ferricytochrome c + D-Lactate -> 2 Ferrocytochrome c C42H53FeN8O6S2 + Pyruvate in the cytosol. D lactate dehydrogenase  cytosolicmitochondrial, encoded by BBBOND_0308970-t26_1-p1.
- 2 Ferrocytochrome c C42H53FeN8O6S2 + Hydrogen peroxide -> 2 Ferricytochrome c + 2 H2O in the cytosol. Cytochrome c peroxidase  mitochondrial, encoded by BBBOND_0202530-t26_1-p1 or BBBOND_0308970-t26_1-p1.
- 2 Ferricytochrome c + 2 H+ + Ubiquinol-8 -> 2 Ferrocytochrome c C42H53FeN8O6S2 + Ubiquinone-8 in the cytosol. Ubiquinol-cytochrome c oxidoreductase Complex III, encoded by (BBBOND_0202530-t26_1-p1 and BBBOND_0313720-t26_1-p1) or (BBBOND_0308970-t26_1-p1 and BBBOND_0313720-t26_1-p1).
- 2 Ferricytochrome c + D-Lactate -> 2 Ferrocytochrome c C42H53FeN8O6S2 + 2 H+ + Pyruvate in the cytosol. D-lactate dehydrogenase (cytochrome), encoded by BBBOND_0202530-t26_1-p1 or BBBOND_0308970-t26_1-p1.
- 2 Ferricytochrome c + L-Lactate -> 2 Ferrocytochrome c C42H53FeN8O6S2 + 2 H+ + Pyruvate in the cytosol. L-lactate dehydrogenase (cytochrome), encoded by BBBOND_0202530-t26_1-p1 or BBBOND_0308970-t26_1-p1.
- 0.1364 L-Alanine + 0.1349 L-Arginine + 0.6245 L-Asparagine + 0.2994 L-Aspartate + 60.01 ATP + 0.0674 L-Cysteine + 0.1353 L-Glutamine + 0.3505 L-Glutamate + 0.1827 Glycine + 0.1063 L-Histidine + 0.3566 L-Isoleucine + 0.3405 L-Leucine + 0.5124 L-Lysine + 0.1019 L-Methionine + 0.1823 L-Phenylalanine + 0.1085 L-Proline + 0.3055 L-Serine + 0.2045 L-Threonine + 0.02095 L-Tryptophan + 0.1379 L-Tyrosine + 0.203 L-Valine -> 59.81 ADP + biomass + 59.81 H+ + 59.806 Phosphate in the cytosol. generic_biomass, no gene assigned.